KBase model GCF_000332735.1: Reactions with no subsystem (part 2 of 2)
Organism: Staphylococcus warneri SG1
243 reactions and 181 genes.

118. aminopeptidase (rxn12637_c0), EC 3.4.13.18
   H2O + gly-asp-L ⇌ Glycine + L-Aspartate  (cytosol)
   Genes: A284_RS16935 or A284_RS21550 or A284_RS18605

119. Gly-Phe aminopeptidase (rxn12846_c0), EC 3.4.11.2
   H2O + Gly-Phe ⇌ Glycine + L-Phenylalanine  (cytosol)
   Genes: A284_RS16935 or A284_RS21550 or A284_RS18605

120. aminopeptidase (rxn12641_c0), EC 3.4.13.18
   H2O + L-alanylglycine ⇌ Glycine + L-Alanine  (cytosol)
   Genes: A284_RS16935 or A284_RS21550 or A284_RS18605

121. Gly-Try aminopeptidase (rxn12847_c0), EC 3.4.11.2
   H2O + Gly-Tyr ⇌ Glycine + L-Tyrosine  (cytosol)
   Genes: A284_RS16935 or A284_RS21550 or A284_RS18605

122. aminopeptidase (rxn12646_c0), EC 3.4.13.18
   H2O + Gly-Gln ⇌ Glycine + L-Glutamine  (cytosol)
   Genes: A284_RS16935 or A284_RS21550 or A284_RS18605

123. Gly-Cys aminopeptidase (rxn12844_c0), EC 3.4.11.2
   H2O + Gly-Cys ⇌ Glycine + L-Cysteine  (cytosol)
   Genes: A284_RS16935 or A284_RS21550 or A284_RS18605

124. methionyl aminopeptidase (rxn12634_c0)
   H2O + gly-glu-L ⇌ L-Glutamate + Glycine  (cytosol)
   Genes: A284_RS16935 or A284_RS21550 or A284_RS18605

125. 10-Formyltetrahydrofolate:L-glutamate ligase (ADP-forming) (rxn01210_c0), EC 6.3.2.12, 6.3.2.17
   ATP + L-Glutamate + 10-Formyltetrahydrofolate → ADP + Phosphate + H+ + 10-Formyl-THF-L-glutamate  (cytosol)
   Genes: A284_RS18025

126. methionyl aminopeptidase (rxn12640_c0)
   H2O + ala-L-glu-L ⇌ L-Glutamate + L-Alanine  (cytosol)
   Genes: A284_RS16935 or A284_RS21550 or A284_RS18605

127. 4-Hydroxy-L-glutamate:2-oxoglutarate aminotransferase (rxn02339_c0), EC 2.6.1.23
   2-Oxoglutarate + 4-Hydroxy-L-glutamate ⇌ L-Glutamate + 4-Hydroxy-2-oxoglutarate  (cytosol)
   Genes: A284_RS16725

128. methionyl aminopeptidase (rxn12644_c0)
   H2O + ala-L-Thr-L ⇌ L-Alanine + L-Threonine  (cytosol)
   Genes: A284_RS16935 or A284_RS21550 or A284_RS18605

129. aminopeptidase (rxn12639_c0), EC 3.4.13.18
   H2O + Ala-Gln ⇌ L-Alanine + L-Glutamine  (cytosol)
   Genes: A284_RS16935 or A284_RS21550 or A284_RS18605

130. aminopeptidase (rxn12633_c0), EC 3.4.13.18
   H2O + ala-L-asp-L ⇌ L-Alanine + L-Aspartate  (cytosol)
   Genes: A284_RS16935 or A284_RS21550 or A284_RS18605

131. aminopeptidase (rxn12642_c0), EC 3.4.13.18
   H2O + Ala-His ⇌ L-Alanine + L-Histidine  (cytosol)
   Genes: A284_RS16935 or A284_RS21550 or A284_RS18605

132. methionyl aminopeptidase (rxn12636_c0)
   H2O + H+ + met-L-ala-L ⇌ L-Alanine + L-Methionine  (cytosol)
   Genes: A284_RS16935 or A284_RS21550 or A284_RS18605

133. aminopeptidase (rxn12635_c0), EC 3.4.13.18
   H2O + Gly-Met ⇌ Glycine + L-Methionine  (cytosol)
   Genes: A284_RS16935 or A284_RS21550 or A284_RS18605

134. Gly-Leu aminopeptidase (rxn12845_c0), EC 3.4.11.2
   H2O + Gly-Leu ⇌ Glycine + L-Leucine  (cytosol)
   Genes: A284_RS16935 or A284_RS21550 or A284_RS18605

135. methionyl aminopeptidase (rxn12645_c0)
   H2O + gly-asn-L ⇌ Glycine + L-Asparagine  (cytosol)
   Genes: A284_RS16935 or A284_RS21550 or A284_RS18605

136. isopentadecanoyl-lipoteichoic acid synthesis (n=24), linked, glucose substituted (rxn10304_c0), EC 2.4.1.52
   24 UDP-glucose + Isopentadecanoyllipoteichoic acid (n=24), linked, unsubstituted ⇌ 24 UDP + Isopentadecanoyllipoteichoic acid (n=24), linked, glucose substituted  (cytosol)
   Genes: A284_RS23625 and A284_RS23015

137. anteisopentadecanoyl-UDP-glucosyltransferase (monoglucosyl) (rxn10287_c0)
   UDP-glucose + 1,2-Dianteisopentadecanoyl-sn-glycerol ⇌ UDP + Monoglucosyl-1,2 dianteisopentadecanoylglycerol  (cytosol)
   Genes: A284_RS21225

138. anteisopentadecanoyl-UDP-glucosyltransferase (diglucosyl) (rxn10278_c0)
   UDP-glucose + Monoglucosyl-1,2 dianteisopentadecanoylglycerol ⇌ UDP + Diglucosyl-1,2 dianteisopentadecanoylglycerol  (cytosol)
   Genes: A284_RS21225

139. myristoyl-lipoteichoic acid synthesis (n=24), unlinked, D-alanine substituted (rxn10317_c0)
   24 ATP + 24 D-Alanine + Myristoyllipoteichoic acid (n=24), linked, unsubstituted → 24 PPi + 24 AMP + 50 H+ + Myristoyllipoteichoic acid (n=24), linked, D-alanine substituted  (cytosol)
   Genes: A284_RS21595

140. Methyltransferase (rxn11944_c0), EC 2.1.1.-
   S-Adenosyl-homocysteine + H+ + 5-Methyltetrahydropteroyltri-L-glutamate ⇌ S-Adenosyl-L-methionine + Tetrahydropteroyltri-L-glutamate  (cytosol)
   Genes: A284_RS24035

141. Spermidine synthase (rxn13085_c0)
   S-Adenosyl-L-methionine + Putrescine → CO2 + 5-Methylthioadenosine + Spermidine  (cytosol)

142. S-Adenosyl-L-methionine hydrolase (rxn00125_c0), EC 3.3.1.2
   H+ + 5-Methylthioadenosine + L-Homoserine → H2O + S-Adenosyl-L-methionine  (cytosol)

143. anteisoheptadecanoyl-UDP-glucosyltransferase (monoglucosyl) (rxn10284_c0)
   UDP-glucose + 1,2-Dianteisoheptadecanoyl-sn-glycerol ⇌ UDP + Monoglucosyl-1,2 dianteisoheptadecanoylglycerol  (cytosol)
   Genes: A284_RS21225

144. anteisoheptadecanoyl-UDP-glucosyltransferase (diglucosyl) (rxn10275_c0)
   UDP-glucose + Monoglucosyl-1,2 dianteisoheptadecanoylglycerol ⇌ UDP + Diglucosyl-1,2 dianteisoheptadecanoylglycerol  (cytosol)
   Genes: A284_RS21225

145. anteisoheptadecanoyl-lipoteichoic acid synthesis (n=24), linked, unsubstituted (rxn10293_c0), EC 2.7.8.12
   24 CDPglycerol + Diglucosyl-1,2 dianteisoheptadecanoylglycerol → 24 CMP + 24 H+ + Anteisoheptadecanoyllipoteichoic acid (n=24), linked, unsubstituted  (cytosol)

146. anteisoheptadecanoyl-lipoteichoic acid synthesis (n=24), linked, N-acetylglucosamine substituted (rxn10311_c0), EC 2.7.8.-
   24 UDP-N-acetylglucosamine + Anteisoheptadecanoyllipoteichoic acid (n=24), linked, unsubstituted ⇌ 24 UDP + Anteisoheptadecanoyllipoteichoic acid (n=24), linked, N-acetyl-D-glucosamine  (cytosol)
   Genes: A284_RS22110

147. anteisoheptadecanoyl-lipoteichoic acid synthesis (n=24), linked, glucose substituted (rxn10302_c0), EC 2.4.1.52
   24 UDP-glucose + Anteisoheptadecanoyllipoteichoic acid (n=24), linked, unsubstituted ⇌ 24 UDP + Anteisoheptadecanoyllipoteichoic acid (n=24), linked, glucose substituted  (cytosol)
   Genes: A284_RS23625 and A284_RS23015

148. anteisoheptadecanoyl-lipoteichoic acid synthesis (n=24), unlinked, D-alanine substituted (rxn10320_c0)
   24 ATP + 24 D-Alanine + Anteisoheptadecanoyllipoteichoic acid (n=24), linked, unsubstituted → 24 PPi + 24 AMP + 48 H+ + Anteisoheptadecanoyllipoteichoic acid (n=24), linked, D-alanine substituted  (cytosol)
   Genes: A284_RS21595

149. 2-Acetolactate carboxy-lyase (rxn02113_c0), EC 4.1.1.5
   H+ + ALCTT → CO2 + ACTN  (cytosol)
   Genes: A284_RS13895

150. NAD kinase (dTTP) (rxn10060_c0), EC 2.7.1.23
   NAD + TTP ⇌ NADP + H+ + dTDP  (cytosol)
   Genes: A284_RS21275

151. palmitoyl-lipoteichoic acid synthesis (n=24), linked, N-acetylglucosamine substituted (rxn10307_c0), EC 2.7.8.-
   24 UDP-N-acetylglucosamine + Palmitoyllipoteichoic acid (n=24), linked, unsubstituted ⇌ 24 UDP + Palmitoyllipoteichoic acid (n=24), linked, N-acetyl-D-glucosamine  (cytosol)
   Genes: A284_RS22110

152. methionyl aminopeptidase (rxn12638_c0)
   H2O + gly-pro-L → Glycine + L-Proline  (cytosol)
   Genes: A284_RS16935 or A284_RS21550 or A284_RS18605

153. (S)-2-methylbutanoyl-CoA:oxygen 2,3-oxidoreductase (rxn02268_c0), EC 1.3.99.2
   O2 + 2 2-Methylbutyryl-CoA → 2 H2O + 2 Tiglyl-CoA  (cytosol)
   Genes: A284_RS15495

154. anteisopentadecanoyl-lipoteichoic acid synthesis (n=24), linked, N-acetylglucosamine substituted (rxn10314_c0), EC 2.7.8.-
   24 UDP-N-acetylglucosamine + Anteisopentadecanoyllipoteichoic acid (n=24), linked, unsubstituted ⇌ 24 UDP + Anteisopentadecanoyllipoteichoic acid (n=24), linked, N-acetyl-D-glucosamine  (cytosol)
   Genes: A284_RS22110

155. NCAIR synthetase and NCAIR mutase (rxn05229_c0)
   ATP + H2CO3 + AIR → ADP + Phosphate + H+ + 5'-Phosphoribosyl-4-carboxy-5-aminoimidazole  (cytosol)
   Genes: A284_RS21025 and A284_RS21030

156. isopentadecanoyl-lipoteichoic acid synthesis (n=24), unlinked, D-alanine substituted (rxn10322_c0)
   24 ATP + 24 D-Alanine + Isopentadecanoyllipoteichoic acid (n=24), linked, unsubstituted → 24 PPi + 24 AMP + 48 H+ + Isopentadecanoyllipoteichoic acid (n=24), linked, D-alanine substituted  (cytosol)
   Genes: A284_RS21595

157. 14-methyl-trans-pentadec-2-enoyl-ACP:NAD+ oxidoreductase (A-specific) (rxn05450_c0), EC 1.3.1.0
   NADH + H+ + 14-methyl-trans-pentadec-2-enoyl-ACP → NAD + 14-methyl-pentadecanoyl-ACP  (cytosol)
   Genes: A284_RS21255

158. Acetyl-CoA:carbon-dioxide ligase (ADP-forming) (rxn06673_c0), EC 6.4.1.2
   Acetyl-CoA + Carboxybiotin-carboxyl-carrier protein → Malonyl-CoA + Holo-[carboxylase]  (cytosol)
   Genes: A284_RS17855 and A284_RS17850

159. 10-methyl-trans-undec-2-enoyl-ACP:NAD+ oxidoreductase (A-specific) (rxn05448_c0), EC 1.3.1.0
   NADH + H+ + 10-methyl-trans-undec-2-enoyl-ACP → NAD + 10-methyl-undecanoyl-ACP  (cytosol)
   Genes: A284_RS21255

160. 10-methyl-undecanoyl-ACP:malonyl-[acyl-carrier-protein] C-acyltransferase (decarboxylating) (rxn05425_c0), EC 2.3.1.0
   Malonyl-acyl-carrierprotein- + 10-methyl-undecanoyl-ACP → CO2 + ACP + 12-methyl-3-oxo-tridecanoyl-ACP  (cytosol)
   Genes: A284_RS21365 and A284_RS21360

161. 12-methyl-3-oxo-tridecanoyl-ACP:NADP+ oxidoreductase (rxn05426_c0), EC 1.1.1.0
   NADPH + H+ + 12-methyl-3-oxo-tridecanoyl-ACP ⇌ NADP + 12-methyl-3-hydroxy-tridecanoyl-ACP  (cytosol)
   Genes: A284_RS14940 and A284_RS19990

162. 6-methyl-trans-hept-2-enoyl-ACP:NAD+ oxidoreductase (A-specific) (rxn05446_c0), EC 1.3.1.0
   NADH + H+ + 6-methyl-trans-hept-2-enoyl-ACP → NAD + 6-methyl-heptanoyl-ACP  (cytosol)
   Genes: A284_RS21255

163. 6-methyl-heptanoyl-ACP:malonyl-[acyl-carrier-protein] C-acyltransferase (decarboxylating) (rxn05417_c0), EC 2.3.1.0
   Malonyl-acyl-carrierprotein- + 6-methyl-heptanoyl-ACP → CO2 + ACP + 8-methyl-3-oxo-nonanoyl-ACP  (cytosol)
   Genes: A284_RS21365 and A284_RS21360

164. 8-methyl-3-oxo-nonanoyl-ACP:NADP+ oxidoreductase (rxn05418_c0), EC 1.1.1.0
   NADPH + H+ + 8-methyl-3-oxo-nonanoyl-ACP ⇌ NADP + 8-methyl-3-hydroxy-nonanoyl-ACP  (cytosol)
   Genes: A284_RS14940 and A284_RS19990

165. guanylate kinase (GMP:dATP) (rxn09562_c0)
   H+ + dATP + GMP ⇌ GDP + dADP  (cytosol)
   Genes: A284_RS20095

166. RNA transcription (rxn13784_c0)
   → RNA transcription  (cytosol)
   Genes: A284_RS19945 and A284_RS19820 and A284_RS12510 and A284_RS23150 and A284_RS12515 and A284_RS18925 and A284_RS23155 and A284_RS24365 and A284_RS19980 and A284_RS15790 and A284_RS18455

167. isotetradecanoyl-UDP-glucosyltransferase (monoglucosyl) (rxn10285_c0)
   UDP-glucose + 1,2-Diisotetradecanoyl-sn-glycerol ⇌ UDP + Monoglucosyl-1,2 diisotetradecanoylglycerol  (cytosol)
   Genes: A284_RS21225

168. isotetradecanoyl-UDP-glucosyltransferase (diglucosyl) (rxn10276_c0)
   UDP-glucose + Monoglucosyl-1,2 diisotetradecanoylglycerol ⇌ UDP + Diglucosyl-1,2 diisotetradecanoylglycerol  (cytosol)
   Genes: A284_RS21225

169. farnesyl-diphosphate:farnesyl-diphosphate farnesyltransferase (4,4'-diapophytoene forming) (rxn11684_c0), EC 2.5.1.96
   2 PPi + 2 H+ + Dehydrosqualene → 2 Farnesyldiphosphate  (cytosol)
   Genes: A284_RS14040

170. N-(omega)-Hydroxyarginine,NADPH:oxygen oxidoreductase (rxn00082_c0), EC 1.14.13.39
   NADPH + O2 + 2 N-(omega)-Hydroxyarginine ⇌ NADP + 5 H+ + 2 Citrulline + 2 NO  (cytosol)
   Genes: A284_RS16820

171. aldehyde dehydrogenase (aminoacetaldehyde, NAD) (rxn05735_c0)
   H2O + NAD + Aminoacetaldehyde → NADH + Glycine + 2 H+  (cytosol)
   Genes: A284_RS16245 and A284_RS16795

172. isotetradecanoyl-lipoteichoic acid synthesis (n=24), unlinked, D-alanine substituted (rxn10321_c0)
   24 ATP + 24 D-Alanine + Isotetradecanoyllipoteichoic acid (n=24), linked, unsubstituted → 24 PPi + 24 AMP + 48 H+ + Isotetradecanoyllipoteichoic acid (n=24), linked, D-alanine substituted  (cytosol)
   Genes: A284_RS21595

173. aminopeptidase (rxn12643_c0), EC 3.4.13.18
   H2O + Ala-Leu → L-Alanine + L-Leucine  (cytosol)
   Genes: A284_RS16935 or A284_RS21550 or A284_RS18605

174. myristoyl-lipoteichoic acid synthesis (n=24), linked, glucose substituted (rxn10299_c0), EC 2.4.1.52
   24 UDP-glucose + Myristoyllipoteichoic acid (n=24), linked, unsubstituted ⇌ 24 UDP + Myristoyllipoteichoic acid (n=24), linked, glucose substituted  (cytosol)
   Genes: A284_RS23625 and A284_RS23015

175. Protein biosynthesis (rxn13782_c0)
   → Protein biosynthesis  (cytosol)
   Genes: A284_RS18505 and A284_RS15755 and A284_RS15725 and A284_RS20025 and A284_RS17950 and A284_RS15685 and A284_RS17690 and A284_RS18195 and A284_RS15740 and A284_RS15675 and A284_RS19955 and A284_RS17760 and A284_RS15665 and A284_RS15695 and A284_RS15730 and A284_RS18335 and A284_RS18075 and A284_RS12450 and A284_RS15670 and A284_RS20065 and A284_RS15825 and A284_RS23140 and A284_RS19785 and A284_RS24370 and A284_RS18065 and A284_RS17945 and A284_RS15655 and A284_RS19870 and A284_RS19940 and A284_RS20710 and A284_RS20180 and A284_RS15745 and A284_RS18940 and A284_RS18385 and A284_RS15690 and A284_RS15785 and A284_RS23170 and A284_RS21325 and A284_RS23165 and A284_RS23175 and A284_RS16255 and A284_RS16885 and A284_RS15775 and A284_RS15750 and A284_RS15780 and A284_RS15720 and A284_RS23475 and A284_RS18150 and A284_RS17930 and A284_RS17545 and A284_RS19490 and A284_RS23135 and A284_RS19485 and A284_RS23985 and A284_RS20705 and A284_RS22825 and A284_RS15710 and A284_RS18020 and A284_RS16880 and A284_RS16875 and A284_RS12485 and A284_RS15705 and A284_RS15680 and A284_RS15700 and A284_RS23340 and A284_RS23225 and A284_RS15715 and A284_RS23380 and A284_RS15735 and A284_RS23975 and A284_RS15820 and A284_RS15660 and A284_RS23215 and A284_RS15795 and A284_RS18145 and A284_RS20720

176. stearoyl-UDP-glucosyltransferase (monoglucosyl) (rxn10282_c0)
   UDP-glucose + 1,2-Diacyl-sn-glycerol dioctadecanoyl ⇌ UDP + Monoglucosyl-1,2 distearoylglycerol  (cytosol)
   Genes: A284_RS21225

177. stearoyl-UDP-glucosyltransferase (diglucosyl) (rxn10273_c0)
   UDP-glucose + Monoglucosyl-1,2 distearoylglycerol ⇌ UDP + Diglucosyl-1,2 distearoylglycerol  (cytosol)
   Genes: A284_RS21225

178. stearoyl-lipoteichoic acid synthesis (n=24), linked, unsubstituted (rxn10291_c0), EC 2.7.8.12
   24 CDPglycerol + Diglucosyl-1,2 distearoylglycerol → 24 CMP + 24 H+ + Stearoyllipoteichoic acid (n=24), linked, unsubstituted  (cytosol)

179. stearoyl-lipoteichoic acid synthesis (n=24), linked, N-acetylglucosamine substituted (rxn10309_c0), EC 2.7.8.-
   24 UDP-N-acetylglucosamine + Stearoyllipoteichoic acid (n=24), linked, unsubstituted ⇌ 24 UDP + Stearoyllipoteichoic acid (n=24), linked, N-acetyl-D-glucosamine  (cytosol)
   Genes: A284_RS22110

180. stearoyl-lipoteichoic acid synthesis (n=24), linked, glucose substituted (rxn10300_c0), EC 2.4.1.52
   24 UDP-glucose + Stearoyllipoteichoic acid (n=24), linked, unsubstituted ⇌ 24 UDP + Stearoyllipoteichoic acid (n=24), linked, glucose substituted  (cytosol)
   Genes: A284_RS23625 and A284_RS23015

181. stearoyl-lipoteichoic acid synthesis (n=24), unlinked, D-alanine substituted (rxn10318_c0)
   24 ATP + 24 D-Alanine + Stearoyllipoteichoic acid (n=24), linked, unsubstituted → 24 PPi + 24 AMP + 48 H+ + Stearoyllipoteichoic acid (n=24), linked, D-alanine substituted  (cytosol)
   Genes: A284_RS21595

182. palmitoyl-lipoteichoic acid synthesis (n=24), unlinked, D-alanine substituted (rxn10316_c0)
   24 ATP + 24 D-Alanine + Palmitoyllipoteichoic acid (n=24), linked, unsubstituted → 24 PPi + 24 AMP + 48 H+ + Palmitoyllipoteichoic acid (n=24), linked, D-alanine substituted  (cytosol)
   Genes: A284_RS21595

183. isohexadecanoyl-lipoteichoic acid synthesis (n=24), unlinked, D-alanine substituted (rxn10324_c0)
   24 ATP + 24 D-Alanine + Isohexadecanoyllipoteichoic acid (n=24), linked, unsubstituted → 24 PPi + 24 AMP + 48 H+ + Isohexadecanoyllipoteichoic acid (n=24), linked, D-alanine substituted  (cytosol)
   Genes: A284_RS21595

184. anteisopentadecanoyl-lipoteichoic acid synthesis (n=24), linked, glucose substituted (rxn10305_c0), EC 2.4.1.52
   24 UDP-glucose + Anteisopentadecanoyllipoteichoic acid (n=24), linked, unsubstituted ⇌ 24 UDP + Anteisopentadecanoyllipoteichoic acid (n=24), linked, glucose substituted  (cytosol)
   Genes: A284_RS23625 and A284_RS23015

185. ATP:D-fructose 6-phosphotransferase (rxn00547_c0), EC 2.7.1.1, 2.7.1.4
   ATP + D-Fructose ⇌ ADP + H+ + D-fructose-6-phosphate  (cytosol)
   Genes: A284_RS16640

186. D-mannose-6-phosphate aldose-ketose-isomerase (rxn00559_c0), EC 5.3.1.8
   D-mannose-6-phosphate ⇌ D-fructose-6-phosphate  (cytosol)
   Genes: A284_RS16135

187. D-glucose-6-phosphate aldose-ketose-isomerase (rxn00558_c0), EC 5.3.1.9
   D-glucose-6-phosphate ⇌ D-fructose-6-phosphate  (cytosol)
   Genes: A284_RS12925 and A284_RS12930 and A284_RS21435 and A284_RS24730

188. isoheptadecanoyl-UDP-glucosyltransferase (monoglucosyl) (rxn10283_c0)
   UDP-glucose + 1,2-Diisoheptadecanoyl-sn-glycerol ⇌ UDP + Monoglucosyl-1,2 diisoheptadecanoylglycerol  (cytosol)
   Genes: A284_RS21225

189. isoheptadecanoyl-UDP-glucosyltransferase (diglucosyl) (rxn10274_c0)
   UDP-glucose + Monoglucosyl-1,2 diisoheptadecanoylglycerol ⇌ UDP + Diglucosyl-1,2 diisoheptadecanoylglycerol  (cytosol)
   Genes: A284_RS21225

190. isoheptadecanoyl-lipoteichoic acid synthesis (n=24), linked, unsubstituted (rxn10292_c0), EC 2.7.8.12
   24 CDPglycerol + Diglucosyl-1,2 diisoheptadecanoylglycerol → 24 CMP + 24 H+ + Isoheptadecanoyllipoteichoic acid (n=24), linked, unsubstituted  (cytosol)

191. isoheptadecanoyl-lipoteichoic acid synthesis (n=24), linked, N-acetylglucosamine substituted (rxn10310_c0), EC 2.7.8.-
   24 UDP-N-acetylglucosamine + Isoheptadecanoyllipoteichoic acid (n=24), linked, unsubstituted ⇌ 24 UDP + Isoheptadecanoyllipoteichoic acid (n=24), linked, N-acetyl-D-glucosamine  (cytosol)
   Genes: A284_RS22110

192. isoheptadecanoyl-lipoteichoic acid synthesis (n=24), linked, glucose substituted (rxn10301_c0), EC 2.4.1.52
   24 UDP-glucose + Isoheptadecanoyllipoteichoic acid (n=24), linked, unsubstituted ⇌ 24 UDP + Isoheptadecanoyllipoteichoic acid (n=24), linked, glucose substituted  (cytosol)
   Genes: A284_RS23625 and A284_RS23015

193. isoheptadecanoyl-lipoteichoic acid synthesis (n=24), unlinked, D-alanine substituted (rxn10319_c0)
   24 ATP + 24 D-Alanine + Isoheptadecanoyllipoteichoic acid (n=24), linked, unsubstituted → 24 PPi + 24 AMP + 48 H+ + Isoheptadecanoyllipoteichoic acid (n=24), linked, D-alanine substituted  (cytosol)
   Genes: A284_RS21595

194. 2-Acetolactate methylmutase (rxn02187_c0), EC 5.4.99.3
   ALCTT ⇌ 2-Oxo-3-hydroxyisovalerate  (cytosol)
   Genes: A284_RS16560

195. 3-Oxooctodecanoyl-ACP:malonyl-[acyl-carrier-protein] C-acyltransferase (decarboxylating) (rxn05460_c0), EC 2.3.1.0
   hexadecanoyl-acp + Malonyl-acyl-carrierprotein- → CO2 + ACP + 3-Oxooctodecanoyl-ACP  (cytosol)
   Genes: A284_RS21365 and A284_RS21360

196. 3-Hydroxyoctodecanoyl-ACP:NADP+ oxidoreductase (rxn05461_c0), EC 1.1.1.0
   NADPH + H+ + 3-Oxooctodecanoyl-ACP ⇌ NADP + 3-Hydroxyoctodecanoyl-ACP  (cytosol)
   Genes: A284_RS14940 and A284_RS19990

197. isopentadecanoyl-lipoteichoic acid synthesis (n=24), linked, N-acetylglucosamine substituted (rxn10313_c0), EC 2.7.8.-
   24 UDP-N-acetylglucosamine + Isopentadecanoyllipoteichoic acid (n=24), linked, unsubstituted ⇌ 24 UDP + Isopentadecanoyllipoteichoic acid (n=24), linked, N-acetyl-D-glucosamine  (cytosol)
   Genes: A284_RS22110

198. rxn04132 (rxn04132_c0)
   H2O + 5-Hydroxyisourate → CO2 + H+ + (R)-Allantoin  (cytosol)

199. anteisopentadecanoyl-lipoteichoic acid synthesis (n=24), unlinked, D-alanine substituted (rxn10323_c0)
   24 ATP + 24 D-Alanine + Anteisopentadecanoyllipoteichoic acid (n=24), linked, unsubstituted → 24 PPi + 24 AMP + 47 H+ + Anteisopentadecanoyllipoteichoic acid (n=24), linked, D-alanine substituted  (cytosol)
   Genes: A284_RS21595

200. isotetradecanoyl-lipoteichoic acid synthesis (n=24), linked, glucose substituted (rxn10303_c0), EC 2.4.1.52
   24 UDP-glucose + Isotetradecanoyllipoteichoic acid (n=24), linked, unsubstituted ⇌ 24 UDP + Isotetradecanoyllipoteichoic acid (n=24), linked, glucose substituted  (cytosol)
   Genes: A284_RS23625 and A284_RS23015

201. 4-methyl-trans-pent-2-enoyl-ACP:NAD+ oxidoreductase (A-specific) (rxn05445_c0), EC 1.3.1.0
   NADH + H+ + 4-methyl-trans-pent-2-enoyl-ACP → NAD + 4-methyl-pentanoyl-ACP  (cytosol)
   Genes: A284_RS21255

202. 4-methyl-pentanoyl-ACP:malonyl-[acyl-carrier-protein] C-acyltransferase (decarboxylating) (rxn05413_c0), EC 2.3.1.0
   Malonyl-acyl-carrierprotein- + 4-methyl-pentanoyl-ACP → CO2 + ACP + 6-methyl-3-oxo-heptanoyl-ACP  (cytosol)
   Genes: A284_RS21365 and A284_RS21360

203. 6-methyl-3-oxo-heptanoyl-ACP:NADP+ oxidoreductase (rxn05414_c0), EC 1.1.1.0
   NADPH + H+ + 6-methyl-3-oxo-heptanoyl-ACP ⇌ NADP + 6-methyl-3-hydroxy-heptanoyl-ACP  (cytosol)
   Genes: A284_RS14940 and A284_RS19990

204. 12-methyl-trans-tridec-2-enoyl-ACP:NAD+ oxidoreductase (A-specific) (rxn05449_c0), EC 1.3.1.0
   NADH + H+ + 12-methyl-trans-tridec-2-enoyl-ACP → NAD + 12-methyl-tridecanoyl-ACP  (cytosol)
   Genes: A284_RS21255

205. 12-methyl-tridecanoyl-ACP:malonyl-[acyl-carrier-protein] C-acyltransferase (decarboxylating) (rxn05429_c0), EC 2.3.1.0
   Malonyl-acyl-carrierprotein- + 12-methyl-tridecanoyl-ACP → CO2 + ACP + 14-methyl-3-oxo-pentadecanoyl-ACP  (cytosol)
   Genes: A284_RS21365 and A284_RS21360

206. 14-methyl-3-oxo-pentadecanoyl-ACP:NADP+ oxidoreductase (rxn05430_c0), EC 1.1.1.0
   NADPH + H+ + 14-methyl-3-oxo-pentadecanoyl-ACP ⇌ NADP + 14-methyl-3-hydroxy-pentadecanoyl-ACP  (cytosol)
   Genes: A284_RS14940 and A284_RS19990

207. Glycerone phosphate phosphohydrolase (alkaline optimum) (rxn00743_c0), EC 3.1.3.1, 3.1.3.2
   H2O + Glycerone-phosphate → Phosphate + Glycerone  (cytosol)
   Genes: A284_RS13270

208. glycerol-3-phosphate: acyl-coa acyltransferase (16:0) (rxn10202_c0), EC 2.3.1.15
   H+ + Glycerol-3-phosphate + Palmitoyl-CoA → CoA + 1-hexadecanoyl-sn-glycerol 3-phosphate  (cytosol)
   Genes: A284_RS20000 and A284_RS19400

209. palmitoyl-1-acylglycerol-3-phosphate O-acyltransferase (rxn10211_c0), EC 2.3.1.51
   Palmitoyl-CoA + 1-hexadecanoyl-sn-glycerol 3-phosphate → CoA + 1,2-dihexadecanoyl-sn-glycerol 3-phosphate  (cytosol)
   Genes: A284_RS17710

210. isohexadecanoyl-UDP-glucosyltransferase (monoglucosyl) (rxn10288_c0)
   UDP-glucose + 1,2-Diisohexadecanoyl-sn-glycerol ⇌ UDP + Monoglucosyl-1,2 diisohexadecanoylglycerol  (cytosol)
   Genes: A284_RS21225

211. isohexadecanoyl-UDP-glucosyltransferase (diglucosyl) (rxn10279_c0)
   UDP-glucose + Monoglucosyl-1,2 diisohexadecanoylglycerol ⇌ UDP + Diglucosyl-1,2 diisohexadecanoylglycerol  (cytosol)
   Genes: A284_RS21225

212. palmitoyl-UDP-glucosyltransferase (monoglucosyl) (rxn10280_c0)
   UDP-glucose + 1,2-Diacyl-sn-glycerol dihexadecanoyl ⇌ UDP + Monoglucosyl-1,2 dipalmitoylglycerol  (cytosol)
   Genes: A284_RS21225

213. palmitoyl-UDP-glucosyltransferase (diglucosyl) (rxn10271_c0)
   UDP-glucose + Monoglucosyl-1,2 dipalmitoylglycerol ⇌ UDP + Diglucosyl-1,2 dipalmitoylglycerol  (cytosol)
   Genes: A284_RS21225

214. isohexadecanoyl-lipoteichoic acid synthesis (n=24), linked, glucose substituted (rxn10306_c0), EC 2.4.1.52
   24 UDP-glucose + Isohexadecanoyllipoteichoic acid (n=24), linked, unsubstituted ⇌ 24 UDP + Isohexadecanoyllipoteichoic acid (n=24), linked, glucose substituted  (cytosol)
   Genes: A284_RS23625 and A284_RS23015

215. Dihydrolipoamide:NAD+ oxidoreductase (rxn01241_c0), EC 1.8.1.4
   NAD + Dihydrolipoamide ⇌ NADH + H+ + Lipoamide  (cytosol)
   Genes: A284_RS18680 or A284_RS20880 or A284_RS14445

216. isohexadecanoyl-lipoteichoic acid synthesis (n=24), linked, N-acetylglucosamine substituted (rxn10315_c0), EC 2.7.8.-
   24 UDP-N-acetylglucosamine + Isohexadecanoyllipoteichoic acid (n=24), linked, unsubstituted ⇌ 24 UDP + Isohexadecanoyllipoteichoic acid (n=24), linked, N-acetyl-D-glucosamine  (cytosol)
   Genes: A284_RS22110

217. 6-phospho-beta-D-glucosyl-(1->4)-D-glucose 6-phosphoglucohydrolase (rxn00608_c0), EC 3.2.1.86
   H2O + cellobiose 6-phoshate → D-Glucose + D-glucose-6-phosphate  (cytosol)
   Genes: A284_RS13815

218. 8-methyl-trans-non-2-enoyl-ACP:NAD+ oxidoreductase (A-specific) (rxn05447_c0), EC 1.3.1.0
   NADH + H+ + 8-methyl-trans-non-2-enoyl-ACP → NAD + 8-methyl-nonanoyl-ACP  (cytosol)
   Genes: A284_RS21255

219. 8-methyl-nonanoyl-ACP:malonyl-[acyl-carrier-protein] C-acyltransferase (decarboxylating) (rxn05421_c0), EC 2.3.1.0
   Malonyl-acyl-carrierprotein- + 8-methyl-nonanoyl-ACP → CO2 + ACP + 10-methyl-3-oxo-undecanoyl-ACP  (cytosol)
   Genes: A284_RS21365 and A284_RS21360

220. 10-methyl-3-oxo-undecanoyl-ACP:NADP+ oxidoreductase (rxn05422_c0), EC 1.1.1.0
   NADPH + H+ + 10-methyl-3-oxo-undecanoyl-ACP ⇌ NADP + 10-methyl-3-hydroxy-undecanoyl-ACP  (cytosol)
   Genes: A284_RS14940 and A284_RS19990

221. CDP-glycerol:poly(glycerophosphate) glycerophosphotransferase (rxn10192_c0), EC 2.7.8.12
   45 CDPglycerol + N-Acetyl-beta-D-mannosaminyl-1,4-N-acetyl-D- glucosaminyldiphosphoundecaprenol ⇌ 45 CMP + 45 H+ + Prenol-45n teichoic acid  (cytosol)
   Genes: A284_RS13205 and A284_RS22660

222. Poly(glycerol-phosphate) alpha-glucosyltransferase (rxn10193_c0), EC 2.4.1.52
   45 UDP-glucose + Prenol-45n teichoic acid ⇌ 45 UDP + Prenol-45n teichoic acid-glucose substituted  (cytosol)
   Genes: A284_RS23625 and A284_RS23015

223. D-alanine-poly(phosphoribitol) ligase (rxn10191_c0), EC 6.1.1.13
   45 ATP + 45 D-Alanine + Prenol-45n teichoic acid → 45 PPi + 45 AMP + 90 H+ + Prenol-45n teichoic acid-alanine substituted  (cytosol)
   Genes: A284_RS21610 and A284_RS21595 and A284_RS21600 and A284_RS21605

224. rxn04133 (rxn04133_c0)
   H2O + 5-Hydroxyisourate → CO2 + H+ + Allantoin  (cytosol)

225. isopentadecanoyl-UDP-glucosyltransferase (monoglucosyl) (rxn10286_c0)
   UDP-glucose + 1,2-Diisopentadecanoyl-sn-glycerol ⇌ UDP + Monoglucosyl-1,2 diisopentadecanoylglycerol  (cytosol)
   Genes: A284_RS21225

226. isopentadecanoyl-UDP-glucosyltransferase (diglucosyl) (rxn10277_c0)
   UDP-glucose + Monoglucosyl-1,2 diisopentadecanoylglycerol ⇌ UDP + Diglucosyl-1,2 diisopentadecanoylglycerol  (cytosol)
   Genes: A284_RS21225

227. Acetamide amidohydrolase (rxn00231_c0), EC 3.5.1.4
   H2O + Acetamide → NH3 + Acetate  (cytosol)
   Genes: A284_RS16675

228. myristoyl-UDP-glucosyltransferase (monoglucosyl) (rxn10281_c0)
   UDP-glucose + 1,2-Diacyl-sn-glycerol ditetradecanoyl ⇌ UDP + Monoglucosyl-1,2 dimyristoylglycerol  (cytosol)
   Genes: A284_RS21225

229. myristoyl-UDP-glucosyltransferase (diglucosyl) (rxn10272_c0)
   UDP-glucose + Monoglucosyl-1,2 dimyristoylglycerol ⇌ UDP + Diglucosyl-1,2 dimyristoylglycerol  (cytosol)
   Genes: A284_RS21225

230. myristoyl-lipoteichoic acid synthesis (n=24), linked, N-acetylglucosamine substituted (rxn10308_c0), EC 2.7.8.-
   24 UDP-N-acetylglucosamine + Myristoyllipoteichoic acid (n=24), linked, unsubstituted ⇌ 24 UDP + Myristoyllipoteichoic acid (n=24), linked, N-acetyl-D-glucosamine  (cytosol)
   Genes: A284_RS22110

231. Cystathionine L-homocysteine-lyase (deaminating) (rxn00950_c0), EC 4.4.1.8
   H2O + Cystathionine → NH3 + Pyruvate + Homocysteine  (cytosol)
   Genes: A284_RS24025

232. 2-Acetolactate pyruvate-lyase (carboxylating) (rxn02185_c0), EC 2.2.1.6
   TPP + ALCTT ⇌ Pyruvate + 2-Hydroxyethyl-ThPP  (cytosol)
   Genes: (A284_RS16570 and A284_RS16565) or A284_RS13890

233. (S)-2-Aceto-2-hydroxybutanoate pyruvate-lyase (carboxylating) (rxn03194_c0), EC 2.2.1.6
   2-Oxobutyrate + 2-Hydroxyethyl-ThPP ⇌ TPP + 2-Aceto-2-hydroxybutanoate  (cytosol)
   Genes: A284_RS16570 and A284_RS16565

234. trans-Octodec-2-enoyl-ACP:NAD+ oxidoreductase (A-specific) (rxn05464_c0), EC 1.3.1.0
   NADH + H+ + trans-Octodec-2-enoyl-ACP → NAD + Octodecanoyl-ACP  (cytosol)
   Genes: A284_RS21255

235. 2-Methylpropanoyl-CoA:oxygen 2,3-oxidoreductase (rxn01923_c0), EC 1.3.99.2
   O2 + 2 Isobutyryl-CoA → 2 H2O + 2 Methacrylyl-CoA  (cytosol)
   Genes: A284_RS15495

236. isotetradecanoyl-lipoteichoic acid synthesis (n=24), linked, N-acetylglucosamine substituted (rxn10312_c0), EC 2.7.8.-
   24 UDP-N-acetylglucosamine + Isotetradecanoyllipoteichoic acid (n=24), linked, unsubstituted ⇌ 24 UDP + Isotetradecanoyllipoteichoic acid (n=24), linked, N-acetyl-D-glucosamine  (cytosol)
   Genes: A284_RS22110

237. 2-octaprenyl-6-methoxyphenol hydroxylase (rxn12224_c0)
   O2 + 2-Octaprenyl-6-methoxyphenol → H2O + 2-Octaprenyl-6-methoxy-1,4-benzoquinone  (cytosol)

238. 2-octaprenylphenol hydroxylase (rxn12225_c0)
   O2 + 2 2-Octaprenylphenol → 2 2-Octaprenyl-6-hydroxyphenol  (cytosol)

239. TECA4S (rxn10197_c0)
   H2O + 30 UDP-glucose + 30 UDP-N-acetyl-D-galactosamine → 30 UDP + 30 H+ + 30 UMP + tcam  (cytosol)

240. rxn12008 (rxn12008_c0), EC 2.5.1.-
   Isopentenyldiphosphate + all-trans-Heptaprenyl diphosphate → PPi + H+ + Farnesylfarnesylgeraniol  (cytosol)

241. Adenosine 3',5'-bisphosphate 3'-phosphohydrolase (rxn00137_c0), EC 3.1.3.7
   H2O + Adenosine 3-5-bisphosphate → Phosphate + AMP  (cytosol)

242. peptide-methionine:thioredoxin-disulfide S-oxidoreductase (rxn07438_c0), EC 1.8.4.12
   H2O + trdox + Peptide-L-methionine ⇌ trdrd + Peptide-L-methionine (R)-S-oxide  (cytosol)
   Genes: A284_RS19055

243. hydrogen peroxide reductase (thioredoxin) (rxn09296_c0), EC 1.11.1.-
   H2O2 + trdrd → 2 H2O + trdox  (cytosol)
   Genes: A284_RS16760 and A284_RS14180 and A284_RS20675 and A284_RS21740 and A284_RS21720